Starch and sucrose metabolism in Mycoplasma crocodyli MP145
Subsystem of KBase model GCF_000025845.1, a genome-scale metabolic model of Mycoplasma crocodyli MP145. It holds 4 reactions and 3 genes.
The model file names no subsystems; reactions are grouped by the subsystem or pathway that their identifiers have in BiGG, VMH, KEGG or MetaCyc, so a group may be only a fragment of its pathway.

1. alpha,alpha-Trehalose:orthophosphate beta-D-glucosyltransferase (rxn01966_c0), EC 2.4.1.64
   Phosphate + TRHL <-> D-Glucose + beta-D-Glucose 1-phosphate  (cytosol)
   Genes: MCRO_RS03650

2. Maltose:phosphate 1-beta-D-glucosyltransferase (rxn01132_c0), EC 2.4.1.8
   Phosphate + Maltose <-> D-Glucose + beta-D-Glucose 1-phosphate  (cytosol)
   Genes: MCRO_RS03650

3. alpha,alpha-Trehalose-6-phosphate phosphoglucohydrolase (rxn00606_c0), EC 3.2.1.122, 3.2.1.93
   H2O + Trehalose 6-phosphate <-> D-Glucose + D-glucose-6-phosphate  (cytosol)
   Genes: MCRO_RS03655

4. beta-D-Glucose 1-phosphate 1,6-phosphomutase (rxn01967_c0), EC 5.4.2.6
   beta-D-Glucose 1-phosphate <-> beta-D-Glucose 6-phosphate  (cytosol)
   Genes: MCRO_RS03645